Tyrosine metabolism in Staphylococcus epidermidis NIH051475
Subsystem of AGORA2 Staphylococcus epidermidis NIH051475, a genome-scale metabolic model of Staphylococcus epidermidis NIH051475, version 2.01. It holds 7 reactions and 11 genes.

1. 3, 4-Dihydroxyphenylethyleneglycol:NAD+ Oxidoreductase, EC 1.1.1.1
   3,4-Dihydroxymandelaldehyde + H+ + NADH <-> 3,4-Dihydroxyphenylethyleneglycol + NAD+  (cytosol)
   Genes: HMPREF1385_RS10655 or HMPREF1385_RS11245 or WP_001832329.1
   Rhea 31150; KEGG R04880; MetaNetX MNXR94833

2. 2-oxo-hept-3-ene-1,7-dioate hydratase, EC 4.2.1.-
   2-Oxohept-3-ene-1,7-dioate + H2O -> 2,4-Dihydroxyhept-2-enedioate  (cytosol)
   Genes: HMPREF1385_RS01760
   MetaNetX MNXR83522

3. prephenate dehydrogenase, EC 1.3.1.12
   NAD+ + Prephenate -> 3-(4-hydroxyphenyl)pyruvate + CO2 + NADH  (cytosol)
   Genes: 1155130.3.791_15.peg
   MetaNetX MNXR4402

4. 4-Hydroxyphenylpyruvate:oxygen oxidoreductase (decarboxylating)
   2 3-(4-hydroxyphenyl)pyruvate + O2 -> 2 4-hydroxyphenylacetate + 2 CO2  (cytosol)
   Genes: EQW00_RS02175 [WP_001832342.1]

5. Tyrosine Transaminase, EC 2.6.1.1, 2.6.1.5, 2.6.1.57, 2.6.1.9
   2-Oxoglutarate + L-tyrosine <-> 3-(4-hydroxyphenyl)pyruvate + L-glutamate  (cytosol)
   Genes: 1155130.3.2156_21.peg
   KEGG R00734; MetaNetX MNXR105000

6. PrephenateNADP+ oxidoreductase(decarboxylating), EC 1.3.1.13
   NADP+ + Prephenate -> 3-(4-hydroxyphenyl)pyruvate + CO2 + NADPH  (cytosol)
   Genes: EQW00_RS07430 [WP_001831297.1] or HMPREF1385_RS07925
   MetaNetX MNXR4403

7. ATP:[protein]-L-tyrosine O-phosphotransferase (receptor-type)
   ATP + H+ + Protein tyrosine <-> Protein Tyrosine Phosphate + ADP  (cytosol)
   Genes: agrC [WP_010959211.1] or WP_002476684.1

Genes: HMPREF1385_RS10655, HMPREF1385_RS11245, WP_001832329.1, EQW00_RS02175, HMPREF1385_RS01760, 1155130.3.791_15.peg, EQW00_RS07430, HMPREF1385_RS07925, agrC, WP_002476684.1, 1155130.3.2156_21.peg